ModelinRefCondition_ncam (SystemsBioinformatics/cbmpy): Pyruvate metabolism
Organism: an organism or community that the file does not name
5 reactions.
The model file names no subsystems; reactions are grouped by the subsystem or pathway that their identifiers have in BiGG, VMH, KEGG or MetaCyc, so a group may be only a fragment of its pathway.

reaction | equation | compartment | EC | gene rule | PMID
D-Lactaldehyde_NAD+ oxidoreductase (glutathione-formylating) | NAD+ + Reduced glutathione + D-Lactaldehyde ⇌ H+ + NADH + (R)-S-Lactoylglutathione | cytosol | - | - | -
D-lactate dehydrogenase | NAD+ + D-Lactate ⇌ H+ + NADH + Pyruvate | cytosol | 1.1.1.28 | - | -
acetate kinase | ATP + Acetate ⇌ ADP + Acetyl phosphate | cytosol | 2.7.2.1, 2.7.2.15 | - | -
phosphotransacetylase | Acetyl-CoA + Phosphate ⇌ CoA + Acetyl phosphate | cytosol | 2.3.1.8 | - | -
acetyl-CoA synthetase | ATP + CoA + Acetate → Diphosphate + Acetyl-CoA + AMP | cytosol | 6.2.1.1 | - | -